Metabolic pathways - Niabella ginsenosidivorans (part 5 of 7)
KEGG pathway nia01100
Organism: Niabella ginsenosidivorans (Prokaryotes > Bacteria > Bacteroidota > Niabella)
Derived from the reference map by orthology, which does not show that the pathway is active here.

Further reactions:
- Coenzyme M 7-mercaptoheptanoylthreonine-phosphate heterodisulfide <=> Coenzyme B + Coenzyme M. Coenzyme M 7-mercaptoheptanoylthreonine-phosphate heterodisulfide + Dihydromethanophenazine <=> Coenzyme B + Coenzyme M + Methanophenazine (R04540, EC 1.8.98.1). Catalysed by heterodisulfide reductase subunit D: A8C56_10605.
- Anthraniloyl-CoA <=> 2-Methylquinolin-4-ol. Anthraniloyl-CoA + 2 Malonyl-CoA <=> 2-Methylquinolin-4-ol + 3 CO2 + 3 CoA (R12049, EC 2.3.1.-). Catalysed by acyl carrier protein: A8C56_19625, A8C56_19675, A8C56_20090, A8C56_23355.
- Indoleglycerol phosphate <=> Indole. Indoleglycerol phosphate <=> Indole + D-Glyceraldehyde 3-phosphate (R02340, EC 4.2.1.20). Catalysed by tryptophan synthase alpha chain: A8C56_01650; tryptophan synthase beta chain: A8C56_01645; tryptophan synthase beta chain: A8C56_10430.
- 2-Dehydro-3-deoxy-D-arabino-heptonate 7-phosphate <=> 3-Dehydroquinate. 2-Dehydro-3-deoxy-D-arabino-heptonate 7-phosphate <=> 3-Dehydroquinate + Orthophosphate (R03083, EC 4.2.3.4). Catalysed by 3-dehydroquinate synthase: A8C56_06360.
- 3-Dehydroquinate <=> 3-Dehydroshikimate. 3-Dehydroquinate <=> 3-Dehydroshikimate + H2O (R03084, EC 4.2.1.10). Catalysed by 3-dehydroquinate dehydratase II: A8C56_09995.
- Shikimate <=> Shikimate 3-phosphate. ATP + Shikimate <=> ADP + Shikimate 3-phosphate (R02412, EC 2.7.1.71). Catalysed by shikimate kinase: A8C56_03470.
- Shikimate 3-phosphate <=> 5-O-(1-Carboxyvinyl)-3-phosphoshikimate. Phosphoenolpyruvate + Shikimate 3-phosphate <=> Orthophosphate + 5-O-(1-Carboxyvinyl)-3-phosphoshikimate (R03460, EC 2.5.1.19). Catalysed by 3-phosphoshikimate 1-carboxyvinyltransferase: A8C56_06365.
- Acetate <=> Acetyl-CoA. ATP + Acetate + CoA <=> AMP + Diphosphate + Acetyl-CoA (R00235, EC 6.2.1.1). Catalysed by acetyl-CoA synthetase: A8C56_02455.
- L-Gulonate <=> L-Gulono-1,4-lactone. L-Gulono-1,4-lactone + H2O <=> L-Gulonate (R02933, EC 3.1.1.17). Catalysed by gluconolactonase: A8C56_15040.
- 5,10-Methylenetetrahydrofolate <=> 5-Methyltetrahydrofolate. 5-Methyltetrahydrofolate + NAD+ <=> 5,10-Methylenetetrahydrofolate + NADH + H+ (R07168, EC 1.5.1.54). Catalysed by methylenetetrahydrofolate reductase (NADH): A8C56_21900.
- 2-Oxo-3-hydroxy-4-phosphobutanoate <=> O-Phospho-4-hydroxy-L-threonine. O-Phospho-4-hydroxy-L-threonine + 2-Oxoglutarate <=> 2-Oxo-3-hydroxy-4-phosphobutanoate + L-Glutamate (R05085, EC 2.6.1.52). Catalysed by phosphoserine aminotransferase: A8C56_07135.
- 3-Amino-2-oxopropyl phosphate <=> Pyridoxine phosphate. 3-Amino-2-oxopropyl phosphate + 1-Deoxy-D-xylulose 5-phosphate <=> Pyridoxine phosphate + Orthophosphate + 2 H2O (R05838, EC 2.6.99.2). Catalysed by pyridoxine 5-phosphate synthase: A8C56_15980.
- Pyridoxine phosphate <=> Pyridoxal phosphate. Pyridoxine phosphate + Oxygen <=> Hydrogen peroxide + Pyridoxal phosphate (R00278, EC 1.4.3.5). Catalysed by pyridoxamine 5'-phosphate oxidase: A8C56_00685.
- IMP <=> Inosine. IMP + H2O <=> Inosine + Orthophosphate (R01126, EC 3.1.3.5). Catalysed by 5'-nucleotidase: A8C56_03295; 5'/3'-nucleotidase: A8C56_17935.
- AMP <=> Adenosine. AMP + H2O <=> Adenosine + Orthophosphate (R00183, EC 3.1.3.5). Catalysed by 5'-nucleotidase: A8C56_03295; 5'/3'-nucleotidase: A8C56_17935.
- Inosine <=> Hypoxanthine. Inosine + Orthophosphate <=> Hypoxanthine + alpha-D-Ribose 1-phosphate (R01863, EC 2.4.2.1). Catalysed by purine-nucleoside phosphorylase: A8C56_03580.
- Thiamin monophosphate <=> Thiamine. Thiamin monophosphate + H2O <=> Thiamine + Orthophosphate (R02135, EC 3.1.3.100). Catalysed by ribosome biogenesis GTPase / thiamine phosphate phosphatase: A8C56_00735.
- 2-trans,6-trans-Farnesal <=> Farnesoic acid. 2-trans,6-trans-Farnesal + NAD+ + H2O <=> Farnesoic acid + NADH + H+ (R08146, EC 1.2.1.3). Catalysed by aldehyde dehydrogenase (NAD+): A8C56_17435.
- L-Threonine <=> 2-Oxobutanoate. L-Threonine <=> 2-Oxobutanoate + Ammonia (R00996, EC 4.3.1.19). Catalysed by threonine dehydratase: A8C56_01995.
- (Gal)1 (GlcNAc)2 (S)1 <=> (Gal)1 (GlcNAc)1 (S)1. G13074 + H2O <=> G01391 + N-Acetyl-D-glucosamine (R07809, EC 3.2.1.52). Catalysed by hexosaminidase: A8C56_07240, A8C56_07525, A8C56_10390, A8C56_23610.
- (Gal)1 (GlcNAc)2 (S)2 <=> (Gal)1 (GlcNAc)1 (S)1. G13073 + H2O <=> G01391 + N-Acetyl-D-glucosamine 6-sulfate (R07810, EC 3.2.1.52). Catalysed by hexosaminidase: A8C56_07240, A8C56_07525, A8C56_10390, A8C56_23610.
- L-Cystathionine <=> L-Cysteine. L-Cystathionine + H2O <=> L-Cysteine + Ammonia + 2-Oxobutanoate (R01001, EC 4.4.1.1). Catalysed by cystathionine gamma-lyase / homocysteine desulfhydrase: A8C56_12875.
- 7,8-Dihydroneopterin 3'-triphosphate <=> 6-Pyruvoyltetrahydropterin. 7,8-Dihydroneopterin 3'-triphosphate <=> 6-Pyruvoyltetrahydropterin + Triphosphate (R04286, EC 4.2.3.12). Catalysed by 6-pyruvoyltetrahydropterin/6-carboxytetrahydropterin synthase: A8C56_01795, A8C56_01800.
- L-Serine <=> O-Acetyl-L-serine. L-Serine + Acetyl-CoA <=> O-Acetyl-L-serine + CoA (R00586, EC 2.3.1.30). Catalysed by serine O-acetyltransferase: A8C56_08980, A8C56_19040.
- Ammonia <=> L-Glutamine. ATP + L-Glutamate + Ammonia <=> ADP + Orthophosphate + L-Glutamine (R00253, EC 6.3.1.2). Catalysed by glutamine synthetase: A8C56_03070, A8C56_14025.
- N-Acetylornithine <=> L-Ornithine. N-Acetylornithine + H2O <=> Acetate + L-Ornithine (R00669, EC 3.5.1.16). Catalysed by acetylornithine deacetylase: A8C56_23780.
- L-Ribulose 5-phosphate <=> D-Xylulose 5-phosphate (R05850, EC 5.1.3.4). Catalysed by L-ribulose-5-phosphate 4-epimerase: araD (A8C56_11555), araD (A8C56_18675).
- L-Serine <=> Pyruvate. L-Serine <=> Pyruvate + Ammonia (R00220, EC 4.3.1.17, 4.3.1.19). Catalysed by L-serine dehydratase: A8C56_01315; threonine dehydratase: A8C56_01995.
- 3-Aminopropanal <=> beta-Alanine. 3-Aminopropanal + NAD+ + H2O <=> beta-Alanine + NADH + H+ (R00904, EC 1.2.1.3). Catalysed by aldehyde dehydrogenase (NAD+): A8C56_17435.
- L-Glutamate + L-Cysteine <=> gamma-L-Glutamyl-L-cysteine. ATP + L-Glutamate + L-Cysteine <=> ADP + Orthophosphate + gamma-L-Glutamyl-L-cysteine (R00894, EC 6.3.2.2). Catalysed by glutamate---cysteine ligase / carboxylate-amine ligase: A8C56_02330.
- Decaprenol phosphate + UDP-N-acetyl-D-glucosamine <=> GlcNAc-pyrophosphoryldecaprenol. UDP-N-acetyl-D-glucosamine + Decaprenol phosphate <=> UMP + GlcNAc-pyrophosphoryldecaprenol (R12075, EC 2.7.8.35). Catalysed by UDP-GlcNAc:undecaprenyl-phosphate/decaprenyl-phosphate GlcNAc-1-phosphate transferase: A8C56_00105.
- 1D-myo-Inositol 3-phosphate <=> myo-Inositol. 1D-myo-Inositol 3-phosphate + H2O <=> myo-Inositol + Orthophosphate (R01187, EC 3.1.3.25). Catalysed by myo-inositol-1(or 4)-monophosphatase: A8C56_20270.
- (S)-Malate <=> Pyruvate + CO2. (S)-Malate + NADP+ <=> Pyruvate + CO2 + NADPH + H+ (R00216, EC 1.1.1.40). Catalysed by malate dehydrogenase (oxaloacetate-decarboxylating)(NADP+): A8C56_01355.
- 1-Acyl-sn-glycerol 3-phosphate <=> Phosphatidate. Phosphatidate + CoA <=> 1-Acyl-sn-glycerol 3-phosphate + Acyl-CoA (R02241, EC 2.3.1.51). Catalysed by 1-acyl-sn-glycerol-3-phosphate acyltransferase: A8C56_01615.
- 2,5-Dioxopentanoate <=> 2-Oxoglutarate. 2,5-Dioxopentanoate + NADP+ + H2O <=> 2-Oxoglutarate + NADPH + H+ (R00264, EC 1.2.1.26, 1.2.1.3). Catalysed by aldehyde dehydrogenase (NAD+): A8C56_17435; 2,5-dioxopentanoate dehydrogenase: A8C56_18690.
- Succinate semialdehyde <=> Succinate. Succinate semialdehyde + NAD+ + H2O <=> Succinate + NADH + H+ (R00713, EC 1.2.1.16). Catalysed by succinate-semialdehyde dehydrogenase / glutarate-semialdehyde dehydrogenase: A8C56_05575.
- Succinate semialdehyde <=> Succinate. Succinate semialdehyde + NADP+ + H2O <=> Succinate + NADPH + H+ (R00714, EC 1.2.1.16, 1.2.1.79). Catalysed by succinate-semialdehyde dehydrogenase / glutarate-semialdehyde dehydrogenase: A8C56_05575.
- alpha-D-Glucose 6-phosphate <=> D-Glucose 1-phosphate. D-Glucose 1-phosphate <=> alpha-D-Glucose 6-phosphate (R00959, EC 5.4.2.2). Catalysed by phosphoglucomutase: A8C56_06025.
- Pectin <=> Pectate. Pectin + n H2O <=> n Methanol + Pectate (R02362, EC 3.1.1.11). Catalysed by pectinesterase: A8C56_23410.
- L-Arogenate <=> L-Phenylalanine. L-Arogenate <=> L-Phenylalanine + H2O + CO2 (R00691, EC 4.2.1.51). Catalysed by prephenate dehydratase: A8C56_06340.
- L-Glutamate 5-semialdehyde <=> L-Glutamate. L-Glutamate 5-semialdehyde + NADP+ + H2O <=> L-Glutamate + NADPH + H+ (R13148, EC 1.2.1.88). Catalysed by 1-pyrroline-5-carboxylate dehydrogenase: A8C56_15300.
- myo-Inositol <=> D-Glucuronate. myo-Inositol + Oxygen <=> D-Glucuronate + H2O (R01184, EC 1.13.99.1). Catalysed by inositol oxygenase: A8C56_11870.
- Thiosulfate <=> Tetrathionate. 2 Thiosulfate + 2 Ferricytochrome c <=> Tetrathionate + 2 Ferrocytochrome c (R00029, EC 1.8.2.2). Catalysed by thiosulfate dehydrogenase: A8C56_13880.
- Hexadecanoic acid <=> Palmitoyl-CoA. ATP + Hexadecanoic acid + CoA <=> AMP + Palmitoyl-CoA + Diphosphate (R01280, EC 6.2.1.3). Catalysed by long-chain-fatty-acid---CoA ligase: A8C56_17800.
- Ubiquinone + NADH + H+ => Ubiquinol + NAD+. Ubiquinone + NADH + H+ + 4 H+ <=> Ubiquinol + NAD+ + 4 H+ (R11945, EC 7.1.1.2). Catalysed by NADH-quinone oxidoreductase subunit A: A8C56_16570; NADH-quinone oxidoreductase subunit B: A8C56_16565; NADH-quinone oxidoreductase subunit C: A8C56_16560; NADH-quinone oxidoreductase subunit D: A8C56_16555; NADH-quinone oxidoreductase subunit E: A8C56_16550; NADH-quinone oxidoreductase subunit F: A8C56_16540; NADH-quinone oxidoreductase subunit G: A8C56_16530; NADH-quinone oxidoreductase subunit H: A8C56_16525; NADH-quinone oxidoreductase subunit I: A8C56_16520; NADH-quinone oxidoreductase subunit J: A8C56_16515; NADH-quinone oxidoreductase subunit K: A8C56_16510; NADH-quinone oxidoreductase subunit L: A8C56_16505; NADH-quinone oxidoreductase subunit M: A8C56_16500; NADH-quinone oxidoreductase subunit N: A8C56_16495.
- D-Ribose 5-phosphate <=> 5-Phospho-alpha-D-ribose 1-diphosphate. ATP + D-Ribose 5-phosphate <=> AMP + 5-Phospho-alpha-D-ribose 1-diphosphate (R01049, EC 2.7.6.1). Catalysed by ribose-phosphate pyrophosphokinase: A8C56_11695.
- 2-Oxoadipate <=> Glutaryl-CoA. 2-Oxoadipate + CoA + NAD+ <=> Glutaryl-CoA + CO2 + NADH + H+ (R01933, EC 1.2.1.-). Catalysed by dihydrolipoyl dehydrogenase: A8C56_11850; 2-oxoglutarate dehydrogenase E2 component (dihydrolipoamide succinyltransferase): A8C56_05235, A8C56_11705.
- Cadaverine <=> N-Hydroxycadaverine. Cadaverine + FADH2 + Oxygen <=> N-Hydroxycadaverine + FAD + H2O (R13598, EC 1.14.13.-). Catalysed by putrescine/cadaverine/1,3-diaminopropane N-hydroxylase: A8C56_02590, A8C56_12455.
- Malonyl-[acyl-carrier protein] + Hexadecanoyl-[acp] <=> 3-Oxostearoyl-[acp]. Hexadecanoyl-[acp] + Malonyl-[acyl-carrier protein] <=> 3-Oxostearoyl-[acp] + Acyl-carrier protein + CO2 (R07762, EC 2.3.1.179, 2.3.1.41). Catalysed by 3-oxoacyl-[acyl-carrier-protein] synthase I: A8C56_19620, A8C56_19650, A8C56_19680, A8C56_23350; 3-oxoacyl-[acyl-carrier-protein] synthase II: A8C56_00440, A8C56_20085.
- 3-Oxostearoyl-[acp] <=> (3R)-3-Hydroxyoctadecanoyl-[acyl-carrier protein]. 3-Oxostearoyl-[acp] + NADPH + H+ <=> (3R)-3-Hydroxyoctadecanoyl-[acyl-carrier protein] + NADP+ (R07763, EC 1.1.1.100). Catalysed by 3-oxoacyl-[acyl-carrier protein] reductase: A8C56_00300, A8C56_00555, A8C56_06505, A8C56_19505, A8C56_21085.
- (3R)-3-Hydroxyoctadecanoyl-[acyl-carrier protein] <=> (2E)-Octadecenoyl-[acp]. (3R)-3-Hydroxyoctadecanoyl-[acyl-carrier protein] <=> (2E)-Octadecenoyl-[acp] + H2O (R07764, EC 2.3.1.-, 4.2.1.-). Catalysed by 3-hydroxyacyl-[acyl-carrier-protein] dehydratase: A8C56_19595.
- (2E)-Octadecenoyl-[acp] <=> Octadecanoyl-[acyl-carrier protein]. (2E)-Octadecenoyl-[acp] + NADH + H+ <=> Octadecanoyl-[acyl-carrier protein] + NAD+ (R07765, EC 1.3.1.9). Catalysed by enoyl-[acyl-carrier protein] reductase I: A8C56_09205; enoyl-[acyl-carrier protein] reductase II: A8C56_16375.
- Retinol <=> Retinal. Retinol + NAD+ <=> Retinal + NADH + H+ (R02124, EC 1.1.1.1). Catalysed by alcohol dehydrogenase, propanol-preferring: A8C56_07455.
- CoA <=> Acyl-carrier protein. CoA + Apo-[acyl-carrier protein] <=> Adenosine 3',5'-bisphosphate + Acyl-carrier protein (R01625, EC 2.7.8.7, 2.7.8.-). Catalysed by holo-[acyl-carrier protein] synthase: A8C56_00325; 4'-phosphopantetheinyl transferase: A8C56_05135.
- Acyl-carrier protein <=> Pantetheine 4'-phosphate. Acyl-carrier protein + H2O <=> Pantetheine 4'-phosphate + Apo-[acyl-carrier protein] (R01623, EC 3.1.4.14). Catalysed by acyl carrier protein phosphodiesterase: A8C56_20020.
- Acetoacetyl-CoA <=> Acetoacetate. Succinyl-CoA + Acetoacetate <=> Succinate + Acetoacetyl-CoA (R00410, EC 2.8.3.5). Catalysed by 3-oxoacid CoA-transferase subunit A: A8C56_03795; 3-oxoacid CoA-transferase subunit B: A8C56_03785.
- Acetoacetyl-CoA <=> (S)-3-Hydroxybutanoyl-CoA. (S)-3-Hydroxybutanoyl-CoA + NADP+ <=> Acetoacetyl-CoA + NADPH + H+ (R01976, EC 1.1.1.157). Catalysed by 3-hydroxybutyryl-CoA dehydrogenase: A8C56_16925.
- Propanoyl-CoA <=> Propanoyl phosphate. Propanoyl-CoA + Orthophosphate <=> Propanoyl phosphate + CoA (R00921, EC 2.3.1.8). Catalysed by phosphate acetyltransferase: A8C56_10745.
- Propanoyl-CoA <=> 2-Methylacetoacetyl-CoA. Propanoyl-CoA + Acetyl-CoA <=> CoA + 2-Methylacetoacetyl-CoA (R00927, EC 2.3.1.16). Catalysed by acetyl-CoA acyltransferase: A8C56_02280.
- 2,5-Dichloro-4-oxohex-2-enedioate <=> 2,5-Dichloro-carboxymethylenebut-2-en-4-olide. 2,5-Dichloro-carboxymethylenebut-2-en-4-olide + H2O <=> 2,5-Dichloro-4-oxohex-2-enedioate (R06835, EC 3.1.1.45). Catalysed by carboxymethylenebutenolidase: A8C56_09005.
- L-Glutamate <=> L-Glutamine. L-Glutamine + H2O <=> L-Glutamate + Ammonia (R00256, EC 3.5.1.2, 6.3.5.5). Catalysed by carbamoyl-phosphate synthase large subunit: A8C56_22090; carbamoyl-phosphate synthase small subunit: A8C56_06985; phosphoribosylformylglycinamidine synthase subunit PurQ / glutaminase: A8C56_02150.
- 2-Oxoglutaramate <=> 2-Oxoglutarate. 2-Oxoglutaramate + H2O <=> 2-Oxoglutarate + Ammonia (R00269, EC 3.5.1.3). Catalysed by omega-amidase: A8C56_20245.
- L-Glutamate <=> D-Glutamate (R00260, EC 5.1.1.3). Catalysed by glutamate racemase: A8C56_00365.
- 2-Oxoglutarate <=> L-Glutamate. 2 L-Glutamate + NADP+ <=> L-Glutamine + 2-Oxoglutarate + NADPH + H+ (R00114, EC 1.4.1.13). Catalysed by glutamate synthase (NADPH) large chain: A8C56_17700; glutamate synthase (NADPH) small chain: gltD.
- L-Glutamate <=> (S)-1-Pyrroline-5-carboxylate. (S)-1-Pyrroline-5-carboxylate + NAD+ + 2 H2O <=> L-Glutamate + NADH + H+ (R00707, EC 1.2.1.88). Catalysed by 1-pyrroline-5-carboxylate dehydrogenase: A8C56_15300.
- 2-Oxoglutarate <=> L-Glutamate. L-Glutamate + NAD+ + H2O <=> 2-Oxoglutarate + Ammonia + NADH + H+ (R00243, EC 1.4.1.3). Catalysed by glutamate dehydrogenase (NAD(P)+): A8C56_11630.
- (4R)-4-Hydroxy-2-oxoglutarate <=> L-erythro-4-Hydroxyglutamate. L-erythro-4-Hydroxyglutamate + 2-Oxoglutarate <=> (4R)-4-Hydroxy-2-oxoglutarate + L-Glutamate (R05052, EC 2.6.1.1). Catalysed by aspartate aminotransferase: A8C56_05710, A8C56_15370.
- L-erythro-4-Hydroxyglutamate <=> L-1-Pyrroline-3-hydroxy-5-carboxylate. L-1-Pyrroline-3-hydroxy-5-carboxylate + NAD+ + 2 H2O <=> L-erythro-4-Hydroxyglutamate + NADH + H+ (R04444, EC 1.2.1.88). Catalysed by 1-pyrroline-5-carboxylate dehydrogenase: A8C56_15300.
- L-erythro-4-Hydroxyglutamate <=> L-1-Pyrroline-3-hydroxy-5-carboxylate. L-1-Pyrroline-3-hydroxy-5-carboxylate + NADP+ + 2 H2O <=> L-erythro-4-Hydroxyglutamate + NADPH + H+ (R04445, EC 1.2.1.88). Catalysed by 1-pyrroline-5-carboxylate dehydrogenase: A8C56_15300.
- L-erythro-4-Hydroxyglutamate <=> L-4-Hydroxyglutamate semialdehyde. L-erythro-4-Hydroxyglutamate + NADH + H+ <=> L-4-Hydroxyglutamate semialdehyde + NAD+ + H2O (R05051, EC 1.2.1.88). Catalysed by 1-pyrroline-5-carboxylate dehydrogenase: A8C56_15300.
- Hydroxypyruvate <=> 2-Hydroxy-3-oxopropanoate (R01394, EC 5.3.1.22). Catalysed by hydroxypyruvate isomerase: A8C56_01515, A8C56_08595, A8C56_18090.
- Glycine <=> L-2-Amino-3-oxobutanoic acid. Acetyl-CoA + Glycine <=> CoA + L-2-Amino-3-oxobutanoic acid (R00371, EC 2.3.1.29). Catalysed by glycine C-acetyltransferase: A8C56_02180, A8C56_22430.
- Glycine <=> L-Threonine. L-Threonine <=> Glycine + Acetaldehyde (R00751, EC 4.1.2.48). Catalysed by threonine aldolase: A8C56_10685.
- Pyruvate <=> (S)-Lactate. (S)-Lactate + 2 Ferricytochrome c <=> Pyruvate + 2 Ferrocytochrome c + 2 H+ (R00196, EC 1.1.2.3). Catalysed by L-lactate dehydrogenase (cytochrome): A8C56_04355.
- Acetate <=> Acetyl adenylate. ATP + Acetate <=> Diphosphate + Acetyl adenylate (R00316, EC 6.2.1.1). Catalysed by acetyl-CoA synthetase: A8C56_02455.
- Acetyl adenylate <=> Acetyl-CoA. Acetyl adenylate + CoA <=> AMP + Acetyl-CoA (R00236, EC 6.2.1.1). Catalysed by acetyl-CoA synthetase: A8C56_02455.
- Acetaldehyde <=> Acetate. Acetaldehyde + NAD+ + H2O <=> Acetate + NADH + H+ (R00710, EC 1.2.1.3). Catalysed by aldehyde dehydrogenase (NAD+): A8C56_17435.
- alpha-D-Ribose 1,2-cyclic phosphate 5-phosphate <=> D-Ribose 1,5-bisphosphate. alpha-D-Ribose 1,2-cyclic phosphate 5-phosphate + H2O <=> D-Ribose 1,5-bisphosphate (R10205, EC 3.1.4.55). Catalysed by phosphoribosyl 1,2-cyclic phosphate phosphodiesterase: A8C56_01290.
- Acetyl phosphate <=> Acetate. Acetyl phosphate + H2O <=> Acetate + Orthophosphate (R00317, EC 3.6.1.7). Catalysed by acylphosphatase: A8C56_06765.
- Pyruvate <=> L-Cysteine. L-Cysteine + H2O <=> Hydrogen sulfide + Pyruvate + Ammonia (R00782, EC 4.4.1.1). Catalysed by cystathionine gamma-lyase / homocysteine desulfhydrase: A8C56_12875.
- L-Cystine <=> Thiocysteine. L-Cystine + H2O <=> Pyruvate + Ammonia + Thiocysteine (R02408, EC 4.4.1.1). Catalysed by cystathionine gamma-lyase / homocysteine desulfhydrase: A8C56_12875.
- L-Cysteate <=> 3-Sulfopyruvate. L-Cysteate + 2-Oxoglutarate <=> 3-Sulfopyruvate + L-Glutamate (R02433, EC 2.6.1.1). Catalysed by aspartate aminotransferase: A8C56_05710, A8C56_15370.
- D-Alanine <=> D-Alanyl-D-alanine. ATP + 2 D-Alanine <=> ADP + Orthophosphate + D-Alanyl-D-alanine (R01150, EC 6.3.2.4). Catalysed by D-alanine-D-alanine ligase: A8C56_04670.
- Pyruvate <=> Acetate. Pyruvate + Ubiquinone + H2O <=> Acetate + Ubiquinol + CO2 (R03145, EC 1.2.5.1). Catalysed by pyruvate dehydrogenase (quinone): A8C56_13605.
- 3-Sulfinylpyruvate <=> 3-Sulfino-L-alanine. 3-Sulfino-L-alanine + 2-Oxoglutarate <=> 3-Sulfinylpyruvate + L-Glutamate (R02619, EC 2.6.1.1). Catalysed by aspartate aminotransferase: A8C56_05710, A8C56_15370.
- L-Cysteine + [Enzyme]-cysteine <=> [Enzyme]-S-sulfanylcysteine. [Enzyme]-cysteine + L-Cysteine <=> [Enzyme]-S-sulfanylcysteine + L-Alanine (R07460, EC 2.8.1.7). Catalysed by cysteine desulfurase: A8C56_16165, A8C56_20070.
- Mercaptopyruvate <=> L-Cysteine. L-Cysteine + 2-Oxoglutarate <=> Mercaptopyruvate + Glutamate (R00896, EC 2.6.1.1). Catalysed by aspartate aminotransferase: A8C56_05710, A8C56_15370.
- Phosphoenolpyruvate <=> Pyruvate. Nucleoside triphosphate + Pyruvate <=> NDP + Phosphoenolpyruvate (R02320, EC 2.7.1.40). Catalysed by pyruvate kinase: A8C56_08770.
- Oxaloacetate <=> L-Aspartate. L-Aspartate + H2O + Oxygen <=> Oxaloacetate + Ammonia + Hydrogen peroxide (R00357, EC 1.4.3.16). Catalysed by L-aspartate oxidase: A8C56_19465.
- Glyoxylate <=> Glycolate. Glycolate + NAD+ <=> Glyoxylate + NADH + H+ (R00717, EC 1.1.1.26). Catalysed by glyoxylate reductase: A8C56_21640.
- 2-Oxoglutarate <=> Succinyl-CoA. 2-Oxoglutarate + CoA + NAD+ <=> Succinyl-CoA + CO2 + NADH + H+ (R08549, EC 1.2.1.105). Catalysed by 2-oxoglutarate dehydrogenase E1 component: A8C56_05225; dihydrolipoyl dehydrogenase: A8C56_11850; 2-oxoglutarate dehydrogenase E2 component (dihydrolipoamide succinyltransferase): A8C56_05235, A8C56_11705.
- D-Glutamate <=> D-Glutamine. D-Glutamine + H2O <=> D-Glutamate + Ammonia (R01579, EC 3.5.1.2). Catalysed by phosphoribosylformylglycinamidine synthase subunit PurQ / glutaminase: A8C56_02150.
- 2-Hydroxy-2,4-pentadienoate <=> 2-Hydroxy-6-oxonona-2,4-diene-1,9-dioate. 2-Hydroxy-2,4-pentadienoate + Succinate <=> 2-Hydroxy-6-oxonona-2,4-diene-1,9-dioate + H2O (R02603, EC 3.7.1.14). Catalysed by 2-hydroxy-6-oxonona-2,4-dienedioate hydrolase: A8C56_19250.
- (S)-Methylmalonate semialdehyde <=> Methylmalonate. (S)-Methylmalonate semialdehyde + NAD+ + H2O <=> Methylmalonate + NADH + H+ (R03869, EC 1.2.1.3). Catalysed by aldehyde dehydrogenase (NAD+): A8C56_17435.
- L-Phenylalanine <=> 2-Phenylacetamide. L-Phenylalanine + Oxygen <=> 2-Phenylacetamide + CO2 (R00698, EC 1.11.1.21). Catalysed by catalase-peroxidase: A8C56_18890.
- Mandelonitrile <=> Prunasin. Prunasin + H2O <=> Mandelonitrile + D-Glucose (R02558, EC 3.2.1.21). Catalysed by beta-glucosidase: A8C56_06315, A8C56_10475, A8C56_11270, A8C56_22685.
- Prunasin <=> Amygdalin. Prunasin + D-Glucose <=> Amygdalin + H2O (R02985, EC 3.2.1.21). Catalysed by beta-glucosidase: A8C56_06315, A8C56_10475, A8C56_11270, A8C56_22685.
- Isoquercitrin <=> Rutin. Rutin + H2O <=> Isoquercitrin + beta-L-Rhamnose (R13063, EC 3.2.1.40). Catalysed by alpha-L-rhamnosidase: A8C56_01025, A8C56_03990, A8C56_04060, A8C56_04395, A8C56_09590, A8C56_09600, A8C56_09645, A8C56_17690, A8C56_18320, A8C56_20060, A8C56_20595, A8C56_23695.
- Quercetin <=> Isoquercitrin. Isoquercitrin + H2O <=> Quercetin + beta-D-Glucose (R13065, EC 3.2.1.21). Catalysed by beta-glucosidase: A8C56_06315, A8C56_10475, A8C56_11270, A8C56_22685.
- 4-Coumaryl alcohol <=> p-Hydroxyphenyl lignin (R04007, EC 1.11.1.21). Catalysed by catalase-peroxidase: A8C56_18890.
- Coniferyl alcohol <=> Guaiacyl lignin (R02596, EC 1.11.1.21). Catalysed by catalase-peroxidase: A8C56_18890.
- Sinapyl alcohol <=> Syringyl lignin (R03919, EC 1.11.1.21). Catalysed by catalase-peroxidase: A8C56_18890.
- Itaconate <=> Itaconyl-CoA. ATP + Itaconate + CoA <=> ADP + Orthophosphate + Itaconyl-CoA (R02404, EC 6.2.1.5). Catalysed by succinyl-CoA synthetase alpha subunit: A8C56_01370; succinyl-CoA synthetase beta subunit: A8C56_03570.
- Glycerone phosphate <=> Methylglyoxal. Glycerone phosphate <=> Methylglyoxal + Orthophosphate (R01016, EC 4.2.3.3). Catalysed by methylglyoxal synthase: A8C56_22495.
- D-Fructose 6-phosphate <=> D-Fructose 1,6-bisphosphate. Diphosphate + D-Fructose 6-phosphate <=> Orthophosphate + D-Fructose 1,6-bisphosphate (R00764, EC 2.7.1.90). Catalysed by ATP-dependent phosphofructokinase / diphosphate-dependent phosphofructokinase: A8C56_08775.
- D-Ribulose 5-phosphate <=> D-Ribulose. ATP + D-Ribulose <=> ADP + D-Ribulose 5-phosphate (R01526, EC 2.7.1.16, 2.7.1.47). Catalysed by L-ribulokinase: A8C56_11560; D-ribulokinase: A8C56_04280.
- GTP <=> Guanosine 3'-diphosphate 5'-triphosphate. ATP + GTP <=> AMP + Guanosine 3'-diphosphate 5'-triphosphate (R00429, EC 2.7.6.5). Catalysed by GTP diphosphokinase / guanosine-3',5'-bis(diphosphate) 3'-diphosphatase: A8C56_12220.
- Guanosine 3'-diphosphate 5'-triphosphate <=> Guanosine 3',5'-bis(diphosphate). Guanosine 3'-diphosphate 5'-triphosphate + H2O <=> Guanosine 3',5'-bis(diphosphate) + Orthophosphate (R03409, EC 3.6.1.11, 3.6.1.40). Catalysed by exopolyphosphatase / guanosine-5'-triphosphate,3'-diphosphate pyrophosphatase: A8C56_06925.
- Guanosine 3',5'-bis(diphosphate) <=> GDP. Guanosine 3',5'-bis(diphosphate) + H2O <=> GDP + Diphosphate (R00336, EC 3.1.7.2). Catalysed by GTP diphosphokinase / guanosine-3',5'-bis(diphosphate) 3'-diphosphatase: A8C56_12220.
- GDP <=> GTP. GTP + Pyruvate <=> GDP + Phosphoenolpyruvate (R00430, EC 2.7.1.40). Catalysed by pyruvate kinase: A8C56_08770.
- Guanine <=> GMP. GMP + Diphosphate <=> Guanine + 5-Phospho-alpha-D-ribose 1-diphosphate (R01229, EC 2.4.2.8). Catalysed by hypoxanthine phosphoribosyltransferase: A8C56_03220.
- Xanthine <=> Xanthosine 5'-phosphate. Xanthosine 5'-phosphate + Diphosphate <=> Xanthine + 5-Phospho-alpha-D-ribose 1-diphosphate (R02142, EC 2.4.2.8). Catalysed by hypoxanthine phosphoribosyltransferase: A8C56_03220.
- Xanthosine 5'-phosphate <=> Xanthosine. Xanthosine 5'-phosphate + H2O <=> Xanthosine + Orthophosphate (R02719, EC 3.1.3.5). Catalysed by 5'-nucleotidase: A8C56_03295; 5'/3'-nucleotidase: A8C56_17935.
- Xanthosine <=> Xanthine. Xanthosine + Orthophosphate <=> Xanthine + alpha-D-Ribose 1-phosphate (R02297, EC 2.4.2.1). Catalysed by purine-nucleoside phosphorylase: A8C56_03580.
- dGTP <=> dGMP. dGTP + H2O <=> dGMP + Diphosphate (R01855, EC 3.6.1.-). Catalysed by XTP/dITP diphosphohydrolase: A8C56_15255.
- dGTP <=> Deoxyguanosine. dGTP + H2O <=> Deoxyguanosine + Triphosphate (R01856, EC 3.1.5.1). Catalysed by dGTPase: A8C56_01700.
- Deoxyguanosine <=> dGMP. dGMP + H2O <=> Deoxyguanosine + Orthophosphate (R01968, EC 3.1.3.5). Catalysed by 5'-nucleotidase: A8C56_03295; 5'/3'-nucleotidase: A8C56_17935.
- Deoxyguanosine <=> Guanine. Deoxyguanosine + Orthophosphate <=> Guanine + 2-Deoxy-D-ribose 1-phosphate (R01969, EC 2.4.2.1). Catalysed by purine-nucleoside phosphorylase: A8C56_03580.
- Dihydrofolate <=> Folate. Dihydrofolate + NAD+ <=> Folate + NADH + H+ (R02235, EC 1.5.1.3). Catalysed by dihydrofolate reductase: A8C56_08280.
- Folate <=> Tetrahydrofolate. Tetrahydrofolate + 2 NAD+ <=> Folate + 2 NADH + 2 H+ (R00937, EC 1.5.1.3). Catalysed by dihydrofolate reductase: A8C56_08280.
- Tetrahydrofolate <=> 10-Formyltetrahydrofolate. 10-Formyltetrahydrofolate + H2O <=> Formate + Tetrahydrofolate (R00944, EC 3.5.1.10). Catalysed by formyltetrahydrofolate deformylase: A8C56_06415.
- Folinic acid <=> 5,10-Methenyltetrahydrofolate. ATP + Folinic acid + H+ <=> ADP + Orthophosphate + 5,10-Methenyltetrahydrofolate (R02301, EC 6.3.3.2). Catalysed by 5-formyltetrahydrofolate cyclo-ligase: A8C56_08720.
- Tetrahydrofolate <=> 10-Formyltetrahydrofolate. L-Methionyl-tRNA + 10-Formyltetrahydrofolate <=> Tetrahydrofolate + N-Formylmethionyl-tRNA (R03940, EC 2.1.2.9). Catalysed by methionyl-tRNA formyltransferase: A8C56_09870.
- Tetrahydrofolate <=> 5,10-Methenyltetrahydrofolate. 5'-Phosphoribosylglycinamide + 5,10-Methenyltetrahydrofolate + H2O <=> 5'-Phosphoribosyl-N-formylglycinamide + Tetrahydrofolate (R04326, EC 2.1.2.2). Catalysed by phosphoribosylglycinamide formyltransferase 1: A8C56_23065.
- Folate <=> Tetrahydrofolate. Tetrahydrofolate + 2 NADP+ <=> Folate + 2 NADPH + 2 H+ (R00940, EC 1.5.1.3). Catalysed by dihydrofolate reductase: A8C56_08280.
- Dihydrofolate <=> Folate. Dihydrofolate + NADP+ <=> Folate + NADPH + H+ (R02236, EC 1.5.1.3). Catalysed by dihydrofolate reductase: A8C56_08280.
- AMP <=> Adenine. AMP + H2O <=> Adenine + D-Ribose 5-phosphate (R00182, EC 3.2.2.4). Catalysed by AMP nucleosidase: A8C56_16915.
- Adenosine <=> Adenine. Adenosine + Orthophosphate <=> Adenine + alpha-D-Ribose 1-phosphate (R01561, EC 2.4.2.1). Catalysed by purine-nucleoside phosphorylase: A8C56_03580.
- 3',5'-Cyclic AMP <=> AMP. 3',5'-Cyclic AMP + H2O <=> AMP (R00191, EC 3.1.4.53). Catalysed by 3',5'-cyclic-AMP phosphodiesterase: A8C56_07365, A8C56_20385.
- dATP <=> dADP. dATP + Pyruvate <=> dADP + Phosphoenolpyruvate (R01138, EC 2.7.1.40). Catalysed by pyruvate kinase: A8C56_08770.
- dADP <=> dAMP. ATP + dAMP <=> ADP + dADP (R01547, EC 2.7.4.3). Catalysed by adenylate kinase: A8C56_22345.
- dAMP <=> Deoxyadenosine. dAMP + H2O <=> Deoxyadenosine + Orthophosphate (R02088, EC 3.1.3.5). Catalysed by 5'-nucleotidase: A8C56_03295; 5'/3'-nucleotidase: A8C56_17935.
- Deoxyadenosine <=> Adenine. Deoxyadenosine + Orthophosphate <=> Adenine + 2-Deoxy-D-ribose 1-phosphate (R02557, EC 2.4.2.1). Catalysed by purine-nucleoside phosphorylase: A8C56_03580.
- dAMP <=> Deoxyadenosine. ATP + Deoxyadenosine <=> ADP + dAMP (R02089, EC 2.7.1.76). Catalysed by deoxyadenosine/deoxycytidine kinase: A8C56_16775.
- L-Methionine <=> Methanethiol. L-Methionine + H2O <=> Methanethiol + Ammonia + 2-Oxobutanoate (R00654, EC 4.4.1.11). Catalysed by methionine-gamma-lyase: A8C56_22020.
- L-Methionine <=> L-Methionine S-oxide. L-Methionine + Thioredoxin disulfide + H2O <=> L-Methionine S-oxide + Thioredoxin (R02025, EC 1.8.4.14). Catalysed by L-methionine (R)-S-oxide reductase: A8C56_06770.
- Cob(I)yrinate a,c diamide <=> Adenosyl cobyrinate a,c diamide. Cob(I)yrinate a,c diamide + ATP <=> Adenosyl cobyrinate a,c diamide + Triphosphate (R05220, EC 2.5.1.17). Catalysed by cob(I)alamin adenosyltransferase: A8C56_15865.
- Hypoxanthine <=> Adenine. Adenine + H2O <=> Hypoxanthine + Ammonia (R01244, EC 3.5.4.2). Catalysed by adenine deaminase: A8C56_17460.
- Hypoxanthine <=> Deoxyinosine. Deoxyinosine + Orthophosphate <=> Hypoxanthine + 2-Deoxy-D-ribose 1-phosphate (R02748, EC 2.4.2.1). Catalysed by purine-nucleoside phosphorylase: A8C56_03580.
